A KEGG organism pathway
Organism: Ursus americanus (American black bear) (Eukaryotes > Animals > Mammals > Carnivora) (part 10 of 15)
Genes are placed on KEGG's reference pathway by orthology. The organism may not use every step.

Further reactions:
* L-Proline <=> Hydroxyproline. L-Proline + 2-Oxoglutarate + Oxygen <=> Hydroxyproline + Succinate + CO2 (R01252, EC 1.14.11.2). Catalysed by prolyl 4-hydroxylase: P4HA1 (123782835), P4HA2 (123790373), P4HA3 (123804231).
* Hydroxyproline <=> L-1-Pyrroline-3-hydroxy-5-carboxylate. Hydroxyproline + NAD+ <=> L-1-Pyrroline-3-hydroxy-5-carboxylate + NADH + H+ (R03291, EC 1.5.1.2). Catalysed by pyrroline-5-carboxylate reductase: PYCR1, PYCR3, PYCR2.
* Hydroxyproline <=> L-1-Pyrroline-3-hydroxy-5-carboxylate. Hydroxyproline + NADP+ <=> L-1-Pyrroline-3-hydroxy-5-carboxylate + NADPH + H+ (R03293, EC 1.5.1.2). Catalysed by pyrroline-5-carboxylate reductase: PYCR1, PYCR3, PYCR2.
* Hydroxyproline <=> L-1-Pyrroline-3-hydroxy-5-carboxylate. Hydroxyproline + Quinone <=> L-1-Pyrroline-3-hydroxy-5-carboxylate + Hydroquinone (R03295, EC 1.5.5.3). Catalysed by hydroxyproline dehydrogenase: PRODH2 (123793900).
* alpha-D-Ribose 1-phosphate <=> D-Ribose 5-phosphate (R01057, EC 5.4.2.2, 5.4.2.7). Catalysed by phosphoglucomutase: PGM1; phosphoglucomutase / phosphopentomutase: PGM2.
* UMP <=> UTP. UTP + H2O <=> UMP + Diphosphate (R00662, EC 3.6.1.9, 3.6.1.-). Catalysed by ectonucleotide pyrophosphatase/phosphodiesterase family member 1/3: ENPP1, ENPP3; putative bifunctional nucleoside triphosphate pyrophosphatase / methyltransferase: ASMTL.
* UMP <=> Uridine. UMP + H2O <=> Uridine + Orthophosphate (R00963, EC 3.1.3.5). Catalysed by 5'-nucleotidase: NT5C1A, NT5M, NT5C2, NT5C1B, NT5DC4, NT5C; 5'-nucleotidase: NT5E.
* UMP <=> Uridine. UTP + Uridine <=> UDP + UMP (R00967). Catalysed by uridine kinase: UCK1, UCKL1, UCK2.
* UMP <=> Uridine. GTP + Uridine <=> GDP + UMP (R00968, EC 2.7.1.48). Catalysed by uridine kinase: UCK1, UCKL1, UCK2.
* UMP <=> Uridine. ITP + Uridine <=> IDP + UMP (R00970). Catalysed by uridine kinase: UCK1, UCKL1, UCK2.
* UMP <=> Uridine. dGTP + Uridine <=> dGDP + UMP (R01880). Catalysed by uridine kinase: UCK1, UCKL1, UCK2.
* UMP <=> Uridine. dTTP + Uridine <=> dTDP + UMP (R02097). Catalysed by uridine kinase: UCK1, UCKL1, UCK2.
* UMP <=> Uridine. dCTP + Uridine <=> dCDP + UMP (R02327). Catalysed by uridine kinase: UCK1, UCKL1, UCK2.
* UMP <=> Uridine. dUTP + Uridine <=> dUDP + UMP (R02332). Catalysed by uridine kinase: UCK1, UCKL1, UCK2.
* Riboflavin <=> FMN. FMN + H2O <=> Riboflavin + Orthophosphate (R00548, EC 3.1.3.2). Catalysed by tartrate-resistant acid phosphatase type 5: ACP5 (123777746); low molecular weight phosphotyrosine protein phosphatase: ACP1, 123793453; lysosomal acid phosphatase: ACP2 (123785021).
* FAD <=> FMN. FAD + H2O <=> AMP + FMN (R00160, EC 3.6.1.9). Catalysed by ectonucleotide pyrophosphatase/phosphodiesterase family member 1/3: ENPP1, ENPP3.
* Thiamin diphosphate <=> Thiamin monophosphate. Thiamin diphosphate + H2O <=> Thiamin monophosphate + Orthophosphate (R00615, EC 3.6.1.15). Catalysed by nucleoside-triphosphatase: NTPCR.
* Thiamin diphosphate <=> Thiamin triphosphate. Thiamin triphosphate + H2O <=> Thiamin diphosphate + Orthophosphate (R00618, EC 3.6.1.28). Catalysed by thiamine-triphosphatase: THTPA (123795769).
* Thiamin diphosphate <=> Thiamin triphosphate. Thiamin diphosphate + ADP <=> Thiamin triphosphate + AMP (R11319, EC 2.7.4.3). Catalysed by adenylate kinase: AK8, AK1, AK2, AK5, AK4, AK7.
* 1-Phosphatidyl-D-myo-inositol <=> Inositol 1-phosphate. 1-Phosphatidyl-D-myo-inositol + H2O <=> Inositol 1-phosphate + 1,2-Diacyl-sn-glycerol (R03332, EC 3.1.4.11). Catalysed by phosphatidylinositol phospholipase C, gamma-1: PLCG1; phosphatidylinositol phospholipase C, delta: PLCD4, PLCD1, PLCD3; phosphatidylinositol phospholipase C, beta: PLCB3, PLCB1, PLCB4, PLCB2; phosphatidylinositol phospholipase C, gamma-2: PLCG2; phosphatidylinositol phospholipase C, epsilon: PLCE1; phosphatidylinositol phospholipase C, zeta: PLCZ1; phosphatidylinositol phospholipase C, eta: PLCH2, PLCH1.
* Inositol 1-phosphate <=> myo-Inositol. Inositol 1-phosphate + H2O <=> myo-Inositol + Orthophosphate (R01185, EC 3.1.3.25). Catalysed by myo-inositol-1(or 4)-monophosphatase: IMPA1, IMPA2.
* myo-Inositol + CDP-diacylglycerol <=> 1-Phosphatidyl-D-myo-inositol. CDP-diacylglycerol + myo-Inositol <=> CMP + 1-Phosphatidyl-D-myo-inositol (R01802, EC 2.7.8.11). Catalysed by CDP-diacylglycerol--inositol 3-phosphatidyltransferase: CDIPT (123784618).
* 1-Phosphatidyl-D-myo-inositol <=> 1-Phosphatidyl-1D-myo-inositol 3-phosphate. ATP + 1-Phosphatidyl-D-myo-inositol <=> ADP + 1-Phosphatidyl-1D-myo-inositol 3-phosphate (R03362, EC 2.7.1.137, 2.7.1.154). Catalysed by phosphatidylinositol 3-kinase: PIK3C3 (123787345); phosphatidylinositol-4-phosphate 3-kinase: PIK3C2G (123781709), PIK3C2B (123785698), PIK3C2A (123791675).
* 1-Phosphatidyl-D-myo-inositol <=> 1-Phosphatidyl-1D-myo-inositol 3-phosphate. 1-Phosphatidyl-1D-myo-inositol 3-phosphate + H2O <=> 1-Phosphatidyl-D-myo-inositol + Orthophosphate (R03363, EC 3.1.3.64, 3.1.3.67). Catalysed by myotubularin: MTM1 (123797310); phosphatidylinositol-3,4,5-trisphosphate 3-phosphatase and dual-specificity protein phosphatase PTEN: PTEN (123795550).
* 1-Phosphatidyl-D-myo-inositol <=> 1-Phosphatidyl-1D-myo-inositol 4-phosphate. 1-Phosphatidyl-1D-myo-inositol 4-phosphate + H2O <=> 1-Phosphatidyl-D-myo-inositol + Orthophosphate (R11680, EC 3.1.3.-). Catalysed by phosphatidylinositol 4-phosphatase: SACM1L (123779849); phosphatidylinositol 4-phosphatase: INPP5F (123796020).
* 1-Phosphatidyl-1D-myo-inositol 4-phosphate <=> 1-Phosphatidyl-D-myo-inositol 4,5-bisphosphate. 1-Phosphatidyl-D-myo-inositol 4,5-bisphosphate + H2O <=> 1-Phosphatidyl-1D-myo-inositol 4-phosphate + Orthophosphate (R04404, EC 3.1.3.36). Catalysed by inositol polyphosphate 5-phosphatase INPP5B/F: INPP5B (123782205), OCRL (123789885); inositol polyphosphate 5-phosphatase INPP5E: INPP5E (123796350); synaptojanin: SYNJ1 (123784200), SYNJ2 (123797488).
* 1-Phosphatidyl-1D-myo-inositol 4-phosphate <=> 1-Phosphatidyl-1D-myo-inositol 3,4-bisphosphate. ATP + 1-Phosphatidyl-1D-myo-inositol 4-phosphate <=> ADP + 1-Phosphatidyl-1D-myo-inositol 3,4-bisphosphate (R05795, EC 2.7.1.154). Catalysed by phosphatidylinositol-4-phosphate 3-kinase: PIK3C2G, PIK3C2B, PIK3C2A.
* 1-Phosphatidyl-1D-myo-inositol 3,4-bisphosphate <=> 1-Phosphatidyl-1D-myo-inositol 3-phosphate. 1-Phosphatidyl-1D-myo-inositol 3,4-bisphosphate + H2O <=> 1-Phosphatidyl-1D-myo-inositol 3-phosphate + Orthophosphate (R07299, EC 3.1.3.66). Catalysed by inositol polyphosphate-4-phosphatase: INPP4A, INPP4B.
* (GlcN)1 (Ino-P)1 <=> 6-(alpha-D-glucosaminyl)-1D-myo-inositol. G00144 + H2O <=> 6-(alpha-D-glucosaminyl)-1D-myo-inositol + Phosphatidate (R06623, EC 3.1.4.50). Catalysed by glycosylphosphatidylinositol phospholipase D: GPLD1 (123794261).
* (GlcN)1 (Ino(acyl)-P)1 (Man)3 (EtN)1 (P)1 <=> (GlcN)1 (Ino(acyl)-P)1 (Man)4 (EtN)1 (P)1. Dolichyl phosphate D-mannose + G00149 <=> Dolichyl phosphate + G00140 (R07129, EC 2.4.1.-). Catalysed by GPI mannosyltransferase 4: PIGZ (123802157).
* (GlcN)1 (Ino(acyl)-P)1 (Man)4 (EtN)1 (P)1 <=> (GlcN)1 (Ino(acyl)-P)1 (Man)4 (EtN)2 (P)2. Phosphatidylethanolamine + G00140 <=> 1,2-Diacyl-sn-glycerol + G00141 (R05923, EC 2.7.-.-). Catalysed by GPI ethanolamine phosphate transferase 2/3 subunit F: PIGF; GPI ethanolamine phosphate transferase 3 subunit O: PIGO.
* (GlcN)1 (Ino(acyl)-P)1 (Man)4 (EtN)2 (P)2 <=> (GlcN)1 (Ino(acyl)-P)1 (Man)4 (EtN)3 (P)3. Phosphatidylethanolamine + G00141 <=> 1,2-Diacyl-sn-glycerol + G00151 (R05924, EC 2.7.-.-). Catalysed by GPI ethanolamine phosphate transferase 2/3 subunit F: PIGF; ethanolamine phosphate transferase 2 subunit G: PIGG.
* Menaquinone <=> Menaquinol. Menaquinone + H+ + NADH <=> Menaquinol + NAD+ (R02964, EC 1.6.5.2). Catalysed by NAD(P)H dehydrogenase (quinone): NQO1 (123791110).
* 2-Polyprenyl-6-methoxyphenol <=> 2-Polyprenyl-6-methoxy-1,4-benzoquinone. 2-Polyprenyl-6-methoxyphenol + Oxygen <=> 2-Polyprenyl-6-methoxy-1,4-benzoquinone + H2O (R08773, EC 1.14.13.-). Catalysed by 4-hydroxy-3-polyprenylbenzoate 5-hydroxylase / 2-methoxy-6-polyprenylphenol 4-hydroxylase: COQ6.
* 2-Polyprenyl-6-methoxy-1,4-benzoquinone <=> 2-Polyprenyl-3-methyl-6-methoxy-1,4-benzoquinone. 2-Polyprenyl-6-methoxy-1,4-benzoquinone + S-Adenosyl-L-methionine <=> 2-Polyprenyl-3-methyl-6-methoxy-1,4-benzoquinone + S-Adenosyl-L-homocysteine (R08774). Catalysed by 2-methoxy-6-polyprenyl-1,4-benzoquinol methylase: COQ5.
* 2-Polyprenyl-3-methyl-6-methoxy-1,4-benzoquinone <=> 2-Polyprenyl-3-methyl-5-hydroxy-6-methoxy-1,4-benzoquinone. 2-Polyprenyl-3-methyl-6-methoxy-1,4-benzoquinone + Reduced acceptor + Oxygen <=> 2-Polyprenyl-3-methyl-5-hydroxy-6-methoxy-1,4-benzoquinone + Acceptor + H2O (R08775, EC 1.14.13.-). Catalysed by 3-demethoxyubiquinol 3-hydroxylase: COQ7.
* L-Homocysteine <=> L-Methionine. S-Methyl-L-methionine + L-Homocysteine <=> 2 L-Methionine (R11063, EC 2.1.1.10). Catalysed by homocysteine S-methyltransferase: BHMT2 (123791538).
* UDP-glucose <=> D-Glucose 1-phosphate. UDP-glucose + H2O <=> UMP + D-Glucose 1-phosphate (R00287, EC 3.6.1.9). Catalysed by ectonucleotide pyrophosphatase/phosphodiesterase family member 1/3: ENPP1, ENPP3.
* Sucrose <=> D-Glucose + D-Fructose. Sucrose + H2O <=> D-Fructose + D-Glucose (R00801, EC 3.2.1.10, 3.2.1.20, 3.2.1.48). Catalysed by sucrase-isomaltase: SI; lysosomal alpha-glucosidase: GAA (123802990); neutral alpha-glucosidase C: GANC (123775812).
* D-Glucose 1-phosphate <=> alpha-D-Glucose 1,6-bisphosphate. 3-Phospho-D-glyceroyl phosphate + D-Glucose 1-phosphate <=> 3-Phospho-D-glycerate + alpha-D-Glucose 1,6-bisphosphate (R01660, EC 2.7.1.106). Catalysed by glucose-1,6-bisphosphate synthase: PGM2L1 (123804192).
* alpha,alpha-Trehalose <=> D-Glucose. alpha,alpha-Trehalose + H2O <=> 2 D-Glucose (R00010, EC 3.2.1.28). Catalysed by alpha,alpha-trehalase: TREH (123792631).
* Cellobiose <=> D-Glucose. Cellobiose + H2O <=> 2 D-Glucose (R00306, EC 3.2.1.21). Catalysed by beta-glucosidase: 123775788.
* Cellodextrin <=> Cellobiose. Cellodextrin + (n-2) H2O <=> (n-2) D-Glucose + Cellobiose (R02887, EC 3.2.1.21). Catalysed by beta-glucosidase: 123775788.
* beta-D-Glucoside <=> D-Glucose. beta-D-Glucoside + H2O <=> D-Glucose + ROH (R03527, EC 3.2.1.21). Catalysed by beta-glucosidase: 123775788.
* UDP-glucuronate <=> D-Glucuronate. UDP-glucuronate + H2O <=> UDP + D-Glucuronate (R08615, EC 2.4.1.17). Catalysed by glucuronosyltransferase: 123775894, 123779326, 123786693, 123786701, UGT2A1, 123789365, 123790044, 123790096, 123790097, 123790098, 123790099, 123790117, 123790126.
* D-Glucuronolactone <=> D-Glucarate. D-Glucuronolactone + NAD+ + 2 H2O <=> D-Glucarate + NADH + H+ (R02957, EC 1.2.1.3). Catalysed by aldehyde dehydrogenase (NAD+): ALDH16A1, ALDH2, ALDH3A2, ALDH1B1; aldehyde dehydrogenase family 9 member A1: ALDH9A1; aldehyde dehydrogenase family 7 member A1: ALDH7A1.
* L-Arabitol <=> L-Arabinose. L-Arabitol + NAD+ <=> L-Arabinose + NADH + H+ (R01758, EC 1.1.1.21). Catalysed by aldehyde reductase: AKR1B1 (123788933).
* L-Arabitol <=> L-Arabinose. L-Arabitol + NADP+ <=> L-Arabinose + NADPH + H+ (R01759, EC 1.1.1.21). Catalysed by aldehyde reductase: AKR1B1.
* (GlcNAc)3 (Man)3 (Asn)1 <=> (GlcNAc)3 (LFuc)1 (Man)3 (Asn)1. GDP-L-fucose + G00014 <=> GDP + G10770 (R09319, EC 2.4.1.68). Catalysed by glycoprotein 6-alpha-L-fucosyltransferase: FUT8.
* (Gal)1 (GlcNAc)3 (LFuc)1 (Man)3 (Asn)1 <=> (Gal)1 (GlcNAc)2 (LFuc)1 (Man)3 (Asn)1. G13057 + H2O <=> N-Acetyl-D-glucosamine + G13058 (R09323, EC 3.2.1.52). Catalysed by hexosaminidase: HEXD (123777898).
* Indole-3-acetaldehyde <=> Indole-3-acetate. Indole-3-acetaldehyde + NAD+ + H2O <=> Indole-3-acetate + NADH + H+ (R02678, EC 1.2.1.3). Catalysed by aldehyde dehydrogenase (NAD+): ALDH16A1, ALDH2, ALDH3A2, ALDH1B1; aldehyde dehydrogenase family 9 member A1: ALDH9A1; aldehyde dehydrogenase family 7 member A1: ALDH7A1.
* L-Tryptophan <=> Indolepyruvate. L-Tryptophan + H2O + Oxygen <=> Indolepyruvate + Ammonia + Hydrogen peroxide (R00677, EC 1.4.3.2). Catalysed by L-amino-acid oxidase: IL4I1, 123793625.
* 3,4-Dihydroxyphenylacetaldehyde <=> 3,4-Dihydroxyphenylacetate. 3,4-Dihydroxyphenylacetaldehyde + NAD+ + H2O <=> 3,4-Dihydroxyphenylacetate + NADH + H+ (R03300, EC 1.2.1.5). Catalysed by aldehyde dehydrogenase (NAD(P)+): ALDH3B1, 123778445, ALDH3A1.
* 3,4-Dihydroxyphenylacetaldehyde <=> 3,4-Dihydroxyphenylacetate. 3,4-Dihydroxyphenylacetaldehyde + NADP+ + H2O <=> 3,4-Dihydroxyphenylacetate + NADPH + H+ (R03302, EC 1.2.1.5). Catalysed by aldehyde dehydrogenase (NAD(P)+): ALDH3B1, 123778445, ALDH3A1.
* L-Formylkynurenine <=> Formylanthranilate. L-Formylkynurenine + H2O <=> Formylanthranilate + L-Alanine (R03936, EC 3.7.1.3). Catalysed by kynureninase: KYNU.
* Formylanthranilate <=> Anthranilate. Formylanthranilate + H2O <=> Formate + Anthranilate (R00988, EC 3.5.1.9). Catalysed by arylformamidase: AFMID.
* Anthranilate <=> L-Kynurenine. L-Kynurenine + H2O <=> Anthranilate + L-Alanine (R00987, EC 3.7.1.3). Catalysed by kynureninase: KYNU.
* L-Kynurenine <=> 4-(2-Aminophenyl)-2,4-dioxobutanoate. L-Kynurenine + 2-Oxoglutarate <=> 4-(2-Aminophenyl)-2,4-dioxobutanoate + L-Glutamate (R01956, EC 2.6.1.7). Catalysed by kynurenine---oxoglutarate transaminase / cysteine-S-conjugate beta-lyase / glutamine---phenylpyruvate transaminase: KYAT1, KYAT3; kynurenine/2-aminoadipate aminotransferase: AADAT.
* 3-Hydroxyanthranilate <=> Cinnavalininate. 2 3-Hydroxyanthranilate + 4 Oxygen <=> Cinnavalininate + 2 Superoxide + 2 Hydrogen peroxide + 2 H+ (R02670, EC 1.11.1.6). Catalysed by catalase: CAT.
* Nicotinate D-ribonucleotide <=> Nicotinate. Nicotinate D-ribonucleotide + Diphosphate + ADP + Orthophosphate <=> Nicotinate + 5-Phospho-alpha-D-ribose 1-diphosphate + ATP + H2O + H+ (R01724, EC 6.3.4.21). Catalysed by nicotinate phosphoribosyltransferase: NAPRT (123779284).
* Nicotinamide <=> 1-Methylnicotinamide. S-Adenosyl-L-methionine + Nicotinamide + H+ <=> S-Adenosyl-L-homocysteine + 1-Methylnicotinamide (R01269, EC 2.1.1.1). Catalysed by nicotinamide N-methyltransferase: NNMT (123792585).
* 1-Methylnicotinamide <=> N1-Methyl-4-pyridone-5-carboxamide. 1-Methylnicotinamide + Oxygen + H2O <=> N1-Methyl-4-pyridone-5-carboxamide + Hydrogen peroxide + H+ (R04085, EC 1.2.3.1). Catalysed by aldehyde oxidase: AOX1, LOC123798186, LOC123798188.
* 1-Methylnicotinamide <=> N1-Methyl-2-pyridone-5-carboxamide. 1-Methylnicotinamide + Oxygen + H2O <=> N1-Methyl-2-pyridone-5-carboxamide + Hydrogen peroxide + H+ (R08408, EC 1.2.3.1). Catalysed by aldehyde oxidase: AOX1, LOC123798186, LOC123798188.
* Nicotinate D-ribonucleotide <=> Deamino-NAD+. Deamino-NAD+ + H2O <=> AMP + Nicotinate D-ribonucleotide (R03004, EC 3.6.1.22, 3.6.1.9). Catalysed by ectonucleotide pyrophosphatase/phosphodiesterase family member 1/3: ENPP1, ENPP3; NAD+ diphosphatase: NUDT13 (123782971), NUDT12 (123799264).
* Nicotinate D-ribonucleotide <=> Nicotinate D-ribonucleoside. Nicotinate D-ribonucleotide + H2O <=> Nicotinate D-ribonucleoside + Orthophosphate (R03346, EC 3.1.3.5). Catalysed by 5'-nucleotidase: NT5C1A, NT5M, NT5C2, NT5C1B, NT5DC4, NT5C; 5'-nucleotidase: NT5E.
* Nicotinate D-ribonucleoside <=> Nicotinate. Nicotinate D-ribonucleoside + Orthophosphate <=> Nicotinate + alpha-D-Ribose 1-phosphate + H+ (R02295, EC 2.4.2.1). Catalysed by purine-nucleoside phosphorylase: PNP.
* Nicotinate D-ribonucleotide <=> Nicotinate D-ribonucleoside. Nicotinate D-ribonucleotide + ADP <=> Nicotinate D-ribonucleoside + ATP (R03347, EC 2.7.1.173). Catalysed by nicotinamide/nicotinate riboside kinase: NMRK1 (123781526).
* NAD+ <=> Nicotinamide. NAD+ + H2O <=> Nicotinamide + ADP-ribose (R00102, EC 3.2.2.6). Catalysed by ADP-ribosyl cyclase 1: CD38 (123775823); ADP-ribosyl cyclase 2: BST1 (123775810); NAD(+) hydrolase SARM1: SARM1 (123776872).
* NAD+ <=> NADP+. ATP + NAD+ <=> ADP + NADP+ (R00104, EC 2.7.1.23). Catalysed by NAD+ kinase: NADK2 (123785485), NADK (123796114).
* NAD+ <=> Nicotinamide. NAD+ + Histone N6-acetyl-L-lysine + H2O <=> Nicotinamide + Histone-L-lysine + O-Acetyl-ADP-ribose + H+ (R10633, EC 2.3.1.286). Catalysed by NAD-dependent protein deacetylase sirtuin 1: SIRT1 (123782872); NAD-dependent protein deacetylase sirtuin 2: SIRT2 (123784455); NAD-dependent protein deacetylase sirtuin 3: SIRT3 (123775543); NAD-dependent protein deacetylase/lipoamidase sirtuin 4: SIRT4 (123788285); NAD-dependent protein deacetylase sirtuin 5: SIRT5 (123801504); NAD-dependent protein deacetylase sirtuin 6: SIRT6 (123796817); NAD-dependent protein deacetylase sirtuin 7: SIRT7 (123777893).
* NAD+ <=> Nicotinamide. NAD+ + Protein N6-acetyl-L-lysine + H2O <=> Nicotinamide + Protein lysine + O-Acetyl-ADP-ribose + H+ (R10634, EC 2.3.1.286). Catalysed by NAD-dependent protein deacetylase sirtuin 1: SIRT1; NAD-dependent protein deacetylase sirtuin 2: SIRT2; NAD-dependent protein deacetylase sirtuin 3: SIRT3; NAD-dependent protein deacetylase/lipoamidase sirtuin 4: SIRT4; NAD-dependent protein deacetylase sirtuin 5: SIRT5; NAD-dependent protein deacetylase sirtuin 6: SIRT6; NAD-dependent protein deacetylase sirtuin 7: SIRT7.
* NAD+ <=> NADP+. NADPH + NAD+ + H+ <=> NADP+ + NADH + H+ (R13176, EC 7.1.1.1). Catalysed by proton-translocating NAD(P)+ transhydrogenase: NNT (123785533).
* dGDP <=> dGTP. dGTP + Pyruvate <=> dGDP + Phosphoenolpyruvate (R01858, EC 2.7.1.40). Catalysed by pyruvate kinase: PKM; pyruvate kinase isozymes R/L: PKLR.
* dGDP <=> dGMP. ATP + dGMP <=> ADP + dGDP (R02090, EC 2.7.4.8). Catalysed by guanylate kinase: GUK1.
* dCDP <=> dCMP. ATP + dCMP <=> ADP + dCDP (R01665, EC 2.7.4.14). Catalysed by UMP-CMP kinase: CMPK1; UMP-CMP kinase 2, mitochondrial: CMPK2.
* dCDP <=> dCMP. dCDP + H2O <=> dCMP + Orthophosphate (R01667, EC 3.6.1.12). Catalysed by dCTP diphosphatase: DCTPP1.
* Links Enzyme N6-(lipoyl)lysine + 4-Methyl-2-oxopentanoate and [Dihydrolipoyllysine-residue (2-methylpropanoyl)transferase] S-(3-methylbutanoyl)dihydrolipoyllysine. 4-Methyl-2-oxopentanoate + Enzyme N6-(lipoyl)lysine <=> [Dihydrolipoyllysine-residue (2-methylpropanoyl)transferase] S-(3-methylbutanoyl)dihydrolipoyllysine + CO2 (R01702, EC 1.2.4.4). Catalysed by 2-oxoisovalerate dehydrogenase E1 component subunit alpha: BCKDHA; 2-oxoisovalerate dehydrogenase E1 component subunit beta: BCKDHB.
* L-Arginine <=> N(omega)-Hydroxyarginine. L-Arginine + Oxygen + NADPH + H+ <=> N(omega)-Hydroxyarginine + NADP+ + H2O (R00558, EC 1.14.13.39). Catalysed by nitric-oxide synthase, brain: NOS1 (123778556); nitric-oxide synthase, inducible: NOS2 (123776978); nitric-oxide synthase, endothelial: NOS3 (123788781).
* N(omega)-Hydroxyarginine <=> Nitric oxide. NADPH + 2 N(omega)-Hydroxyarginine + 2 Oxygen + H+ <=> NADP+ + 2 Nitric oxide + 2 L-Citrulline + 2 H2O (R00111, EC 1.14.13.39). Catalysed by nitric-oxide synthase, brain: NOS1; nitric-oxide synthase, inducible: NOS2; nitric-oxide synthase, endothelial: NOS3.
* 4-Guanidinobutanoate <=> 4-Aminobutanoate. L-Arginine + 4-Aminobutanoate <=> L-Ornithine + 4-Guanidinobutanoate (R01989, EC 2.1.4.1). Catalysed by glycine amidinotransferase: GATM.
* 4-Aminobutanoate <=> Homocarnosine. ATP + L-Histidine + 4-Aminobutanoate <=> ADP + Orthophosphate + Homocarnosine (R01991, EC 6.3.2.11). Catalysed by carnosine synthase: CARNS1.
* 4-Aminobutanoate <=> Homocarnosine. Homocarnosine + H2O <=> 4-Aminobutanoate + L-Histidine (R01992, EC 3.4.13.18, 3.4.13.20). Catalysed by beta-Ala-His dipeptidase: CNDP1; cytosolic nonspecific dipeptidase: CNDP2.
* 4-Guanidinobutanoate <=> 4-Aminobutanoate. 4-Guanidinobutanoate + H2O <=> 4-Aminobutanoate + Urea (R01990, EC 3.5.3.7). Catalysed by taurocyamine/4-guanidinobutanoate/3-guanidinopropanoate hydrolase: AGMAT (123777787).
* D-Arginine <=> 5-Guanidino-2-oxopentanoate. D-Arginine + H2O + Oxygen <=> 5-Guanidino-2-oxopentanoate + Ammonia + Hydrogen peroxide (R02923, EC 1.4.3.3). Catalysed by D-amino-acid oxidase: DAO.
* L-Citrulline <=> L-Arginine. 2 L-Arginine + 4 Oxygen + 3 NADPH + 3 H+ <=> 2 Nitric oxide + 2 L-Citrulline + 3 NADP+ + 4 H2O (R00557, EC 1.14.13.39). Catalysed by nitric-oxide synthase, brain: NOS1; nitric-oxide synthase, inducible: NOS2; nitric-oxide synthase, endothelial: NOS3.
* Pyridoxal phosphate <=> Pyridoxamine phosphate. Pyridoxamine phosphate + H2O + Oxygen <=> Pyridoxal phosphate + Ammonia + Hydrogen peroxide (R00277, EC 1.4.3.5). Catalysed by pyridoxamine 5'-phosphate oxidase: PNPO.
* Pyridoxamine phosphate <=> Pyridoxamine. ATP + Pyridoxamine <=> ADP + Pyridoxamine phosphate (R02493, EC 2.7.1.35). Catalysed by pyridoxine kinase: PDXK.
* Pyridoxamine phosphate <=> Pyridoxamine. Pyridoxamine + Orthophosphate <=> Pyridoxamine phosphate + H2O (R02494, EC 3.1.3.74). Catalysed by pyridoxal phosphatase: PDXP; pyridoxal phosphate phosphatase PHOSPHO2: PHOSPHO2.
* D-Gluconic acid <=> D-Glucono-1,5-lactone. D-Glucono-1,5-lactone + H2O <=> D-Gluconic acid (R01519, EC 3.1.1.17). Catalysed by gluconolactonase: RGN.
* D-Gluconic acid <=> 6-Phospho-D-gluconate. ATP + D-Gluconic acid <=> ADP + 6-Phospho-D-gluconate (R01737, EC 2.7.1.12). Catalysed by gluconokinase: IDNK (123781466).
* Tryptamine <=> Indole-3-acetaldehyde. Tryptamine + H2O + Oxygen <=> Indole-3-acetaldehyde + Ammonia + Hydrogen peroxide (R02173, EC 1.4.3.22, 1.4.3.4). Catalysed by monoamine oxidase: MAOB, 123786638; diamine oxidase: AOC1 (123789633).
* Pregnenolone <=> 3beta-Hydroxypregn-5-en-20-one sulfate. Pregnenolone + Sulfate <=> 3beta-Hydroxypregn-5-en-20-one sulfate + H2O (R08942, EC 3.1.6.2). Catalysed by steryl-sulfatase: STS.
* Pregnenolone <=> 3beta-Hydroxypregn-5-en-20-one sulfate. Pregnenolone + 3'-Phosphoadenylyl sulfate <=> 3beta-Hydroxypregn-5-en-20-one sulfate + Adenosine 3',5'-bisphosphate (R08978, EC 2.8.2.2). Catalysed by alcohol sulfotransferase: SULT2B1.
* 17alpha-Hydroxyprogesterone <=> Androstenedione. 17alpha-Hydroxyprogesterone + [Reduced NADPH---hemoprotein reductase] + Oxygen <=> Androstenedione + Acetate + [Oxidized NADPH---hemoprotein reductase] + H2O (R08518, EC 1.14.14.32). Catalysed by steroid 17alpha-monooxygenase / 17alpha-hydroxyprogesterone deacetylase: CYP17A1.
* Androstenedione <=> 11beta-Hydroxyandrost-4-ene-3,17-dione. 2 Reduced adrenal ferredoxin + Androstenedione + Oxygen + 2 H+ <=> 11beta-Hydroxyandrost-4-ene-3,17-dione + 2 Oxidized adrenal ferredoxin + H2O (R02725, EC 1.14.15.4). Catalysed by steroid 11beta-monooxygenase: 123779294, 123796461.
* 11beta-Hydroxyandrost-4-ene-3,17-dione <=> Adrenosterone. 11beta-Hydroxyandrost-4-ene-3,17-dione + NADP+ <=> Adrenosterone + NADPH + H+ (R04758, EC 1.1.1.146). Catalysed by corticosteroid 11-beta-dehydrogenase isozyme 1: HSD11B1L, HSD11B1.
* Androstenedione <=> 5alpha-Androstane-3,17-dione. 5alpha-Androstane-3,17-dione + NADP+ <=> Androstenedione + NADPH + H+ (R10242, EC 1.3.1.22). Catalysed by 3-oxo-5-alpha-steroid 4-dehydrogenase 1: SRD5A1; 3-oxo-5-alpha-steroid 4-dehydrogenase 2: SRD5A2; 3-oxo-5-alpha-steroid 4-dehydrogenase 3 / polyprenol reductase: SRD5A3.
* 5alpha-Androstane-3,17-dione <=> Dihydrotestosterone. 5alpha-Androstane-3,17-dione + NADPH + H+ <=> Dihydrotestosterone + NADP+ (R13220, EC 1.1.1.51, 1.1.1.64). Catalysed by aldo-keto reductase family 1 member C3: AKR1C8; testosterone 17beta-dehydrogenase (NADP+): HSD17B3.
* 5alpha-Androstane-3,17-dione <=> Dihydrotestosterone. 5alpha-Androstane-3,17-dione + NADH + H+ <=> Dihydrotestosterone + NAD+ (R13221, EC 1.1.1.51). Catalysed by aldo-keto reductase family 1 member C3: AKR1C8.
* Androsterone <=> 5alpha-Androstane-3,17-dione. Androsterone + NAD+ <=> 5alpha-Androstane-3,17-dione + NADH + H+ (R02476, EC 1.1.1.239, 1.1.1.-). Catalysed by 17beta-estradiol 17-dehydrogenase / all-trans-retinol dehydrogenase (NAD+) / 3alpha(17beta)-hydroxysteroid dehydrogenase (NAD+): HSD17B6; 11-cis-retinol dehydrogenase / 3alpha-hydroxysteroid dehydrogenase: RDH5; retinol dehydrogenase / 3alpha-hydroxysteroid dehydrogenase: DHRS9.
* Androsterone <=> Androsterone glucuronide. Androsterone + UDP-glucuronate <=> Androsterone glucuronide + UDP (R02478, EC 2.4.1.17). Catalysed by glucuronosyltransferase: 123775894, 123779326, 123786693, 123786701, UGT2A1, 123789365, 123790044, 123790096, 123790097, 123790098, 123790099, 123790117, 123790126.
* Progesterone <=> 5beta-Pregnane-3,20-dione. 5beta-Pregnane-3,20-dione + Acceptor <=> Progesterone + Reduced acceptor (R02215, EC 1.3.99.6). Catalysed by 3-oxo-5-beta-steroid 4-dehydrogenase: AKR1D1.
* Progesterone <=> 11beta-Hydroxyprogesterone. Progesterone + 2 Reduced ferredoxin + Oxygen + 2 H+ <=> 11beta-Hydroxyprogesterone + 2 Oxidized ferredoxin + H2O (R02218, EC 1.14.15.4). Catalysed by steroid 11beta-monooxygenase: 123779294, 123796461.
* 11beta-Hydroxyprogesterone <=> Corticosterone. 11beta-Hydroxyprogesterone + [Reduced NADPH---hemoprotein reductase] + Oxygen <=> Corticosterone + [Oxidized NADPH---hemoprotein reductase] + H2O (R03849, EC 1.14.14.16). Catalysed by steroid 21-monooxygenase: CYP21A2.
* Progesterone <=> 5beta-Pregnane-3,20-dione. Progesterone + NADPH + H+ <=> 5beta-Pregnane-3,20-dione + NADP+ (R02219, EC 1.3.1.3). Catalysed by 3-oxo-5-beta-steroid 4-dehydrogenase: AKR1D1.
* Dehydroepiandrosterone <=> Dehydroepiandrosterone sulfate. Dehydroepiandrosterone sulfate + H2O <=> Dehydroepiandrosterone + Sulfate (R03404, EC 3.1.6.2). Catalysed by steryl-sulfatase: STS.
* Dehydroepiandrosterone <=> Dehydroepiandrosterone sulfate. 3'-Phosphoadenylyl sulfate + Dehydroepiandrosterone <=> Adenosine 3',5'-bisphosphate + Dehydroepiandrosterone sulfate (R03405, EC 2.8.2.2). Catalysed by alcohol sulfotransferase: SULT2B1.
* Estrone <=> Estrone 3-sulfate. 3'-Phosphoadenylyl sulfate + Estrone <=> Adenosine 3',5'-bisphosphate + Estrone 3-sulfate (R02350, EC 2.8.2.4). Catalysed by estrone sulfotransferase: SULT1E1 (123786770).
* Estrone <=> Estradiol-17beta. Estradiol-17beta + NAD+ <=> Estrone + NADH + H+ (R02352, EC 1.1.1.51, 1.1.1.62). Catalysed by 17beta-estradiol 17-dehydrogenase: HSD17B1 (123781896); aldo-keto reductase family 1 member C3: AKR1C8; 17beta-estradiol 17-dehydrogenase / very-long-chain 3-oxoacyl-CoA reductase: HSD17B12 (123799601); 17beta-estradiol 17-dehydrogenase / 3alpha(17beta)-hydroxysteroid dehydrogenase (NAD+): HSD17B2; 17beta-estradiol 17-dehydrogenase / all-trans-retinol dehydrogenase (NAD+) / 3alpha(17beta)-hydroxysteroid dehydrogenase (NAD+): HSD17B6; 17beta-estradiol 17-dehydrogenase / 3alpha(17beta)-hydroxysteroid dehydrogenase (NAD+) / 3-oxoacyl-[acyl-carrier protein] reductase alpha subunit: HSD17B8; 17beta-estradiol 17-dehydrogenase / 3beta-hydroxysteroid 3-dehydrogenase: HSD17B7.
* Estradiol-17beta <=> 19-Oxotestosterone. 19-Oxotestosterone + Oxygen + [Reduced NADPH---hemoprotein reductase] <=> Estradiol-17beta + Formate + [Oxidized NADPH---hemoprotein reductase] + H2O (R03087, EC 1.14.14.14). Catalysed by aromatase: CYP19A1.
* 19-Oxotestosterone <=> 19-Hydroxytestosterone. 19-Hydroxytestosterone + [Reduced NADPH---hemoprotein reductase] + Oxygen <=> 19-Oxotestosterone + [Oxidized NADPH---hemoprotein reductase] + 2 H2O (R04761, EC 1.14.14.14). Catalysed by aromatase: CYP19A1.
* 19-Hydroxytestosterone <=> Testosterone. Testosterone + [Reduced NADPH---hemoprotein reductase] + Oxygen <=> 19-Hydroxytestosterone + [Oxidized NADPH---hemoprotein reductase] + H2O (R02501, EC 1.14.14.14). Catalysed by aromatase: CYP19A1.

This pathway is Metabolic pathways - Ursus americanus (American black bear).
KEGG pathway uar01100
